Arginine and proline metabolism in Enterococcus faecium E1644
Subsystem of AGORA2 Enterococcus faecium E1644, a genome-scale metabolic model of Enterococcus faecium E1644, version 2.01. It holds 12 reactions and 13 genes.

- 5-Deoxyadenosine + H2O -> 5-deoxyribose + Adenine in the cytosol. 5-deoxyadenosine nuclosidase, no gene assigned.
- L-arginine + H2O -> L-citrulline + Ammonium in the cytosol. Arginine deiminase (EC 3.5.3.6), encoded by OM3_RS14315. MetaNetX MNXR81722.
- ATP + CO2 + Ammonium <-> ADP + Carbamoyl phosphate + 2 H+ in the cytosol. Carbamate kinase (EC 2.7.2.2), encoded by OM3_RS14305. MetaNetX MNXR81878.
- 2-Oxoglutarate + erythro-4-hydroxy-L-glutamate(1-) -> 4-hydroxy-2-oxoglutarate(2-) + L-glutamate in the cytosol. L-Erythro-4-Hydroxyglutamate:2-Oxoglutarate Aminotransferase (EC 2.6.1.1), encoded by OM3_RS14925 or OM3_RS15670 or OM3_RS08850. MetaNetX MNXR33771.
- 4-hydroxy-2-oxoglutarate(2-) <-> glyoxylate + Pyruvate in the cytosol. 2-dehydro-3-deoxy-phosphogluconate aldolase (EC 4.1.2.14), encoded by (OM3_RS07600 or OM3_RS11215) and OM3_RS07600. MetaNetX MNXR1487.
- ATP + L-glutamate -> ADP + L-Glutamate 5-phosphate in the cytosol. glutamate 5-kinase (EC 2.7.2.11), encoded by 1138931.3.2463.peg. MetaNetX MNXR32778.
- L-Glutamate 5-phosphate + H+ + NADPH <-> L-Glutamate 5-semialdehyde + NADP+ + phosphate in the cytosol. Glutamate-5-semialdehyde dehydrogenase, reversible (EC 1.2.1.41), encoded by 1138931.3.2464.peg. MetaNetX MNXR2454.
- N(2)-acetyl-L-ornithine + L-glutamate <-> N-acetyl-L-glutamate(2-) + Ornithine in the cytosol. ornithine transacetylase (EC 2.3.1.35), encoded by 1138931.3.1869_17.peg. MetaNetX MNXR32051.
- Ornithine -> Ammonium + L-proline in the cytosol. ornithine cyclodeaminase (EC 4.3.1.12), encoded by 1138931.3.1889.peg. MetaNetX MNXR83536.
- NADP+ + L-proline <-> 1-Pyrroline-5-carboxylate + 2 H+ + NADPH in the cytosol. L-ProlineNADP+ 5-oxidoreductase (EC 1.5.1.2), encoded by OM3_RS18510. MetaNetX MNXR7299.
- NAD+ + L-proline -> 1-Pyrroline-5-carboxylate + 2 H+ + NADH in the cytosol. L-ProlineNAD+ 5-Oxidoreductase (EC 1.5.1.2, 1.5.99.8), encoded by OM3_RS18510. Rhea 14108; KEGG R01248; MetaNetX MNXR102303.
- 5-Methylthioadenosine + H2O -> 5-Methylthio-D-ribose + Adenine in the cytosol. methylthioadenosine nucleosidase (EC 3.2.2.16), encoded by OM3_RS08790 and OM3_RS08790. MetaNetX MNXR3638.

Genes: OM3_RS14315, OM3_RS14305, OM3_RS07600, OM3_RS11215, OM3_RS14925, OM3_RS15670, OM3_RS08850, 1138931.3.2464.peg, 1138931.3.2463.peg, OM3_RS08790, 1138931.3.1889.peg, 1138931.3.1869_17.peg, OM3_RS18510